AGORA2 Helicobacter pylori Hp M4: Aminosugar metabolism
Organism: Helicobacter pylori Hp M4
8 reactions and 11 genes.
Reactions are grouped by the subsystem they have in other AGORA2 strains.

reaction | equation | compartment | EC | gene rule | PMID
Phosphoacetylglucosamine Mutase | N-acetyl-D-glucosamine 6-phosphate(2-) <-> N-Acetyl-D-glucosamine 1-phosphate | cytoplasm | 5.4.2.3 | DV52_RS06845 or WP_001172174.1 | -
UDP-N-Acetylglucosamine Diphosphorylase | N-Acetyl-D-glucosamine 1-phosphate + H+ + UTP -> Diphosphate + UDP-N-acetyl-alpha-D-glucosamine(2-) | cytoplasm | 2.7.7.23 | 992120.3.874_5_4.peg | -
UDP-N-Acetylglucosamine 4-Epimerase | UDP-N-acetyl-alpha-D-glucosamine(2-) <-> UDP-N-acetyl-D-galactosamine(2-) | cytoplasm | 5.1.3.7 | DV52_RS04385 or WP_001196161.1 | -
UDP-N-acetylglucosamine acyltransferase | (R)-3-Hydroxytetradecanoyl-[acyl-carrier protein] + UDP-N-acetyl-alpha-D-glucosamine(2-) <-> acyl carrier protein + UDP-3-O-(3-hydroxytetradecanoyl)-N-acetylglucosamine | cytoplasm | 2.3.1.129 | DV52_RS07930 or WP_000034111.1 | -
UDP-N-acetylglucosamine 1-carboxyvinyltransferase (EC 2.5.1.7) | Phosphoenolpyruvate + UDP-N-acetyl-alpha-D-glucosamine(2-) <-> phosphate + UDP-N-acetyl-3-O-(1-carboxyvinyl)-D-glucosamine | cytoplasm | 2.5.1.7 | WP_000346452.1 or DV52_RS04000 | -
CMP Sialic Acid Synthase | N-acetylneuraminate + CTP -> CMP-N-acetyl-beta-neuraminate(2-) + Diphosphate | cytoplasm | 2.7.7.43 | DV52_RS02505 | -
UDPglucosamine 4-epimerase | UDP-glucosamine <-> UDP-galactosamine | cytoplasm | - | WP_001196161.1 or DV52_RS04385 | -
Glutamine-Fructose-6-Phosphate Transaminase | D-Fructose 6-phosphate + L-glutamine -> D-Glucosamine 6-phosphate + L-glutamate | cytoplasm | 2.6.1.16 | 992120.3.107.peg | -